One subsystem of AGORA2 Enterococcus faecium UAA430, a genome-scale metabolic model of Enterococcus faecium UAA430, version 2.01: 12 reactions and 17 genes.

1. S-adenosylhomocysteine nucleosidase reversible, EC 3.2.2.9
   S-Adenosyl-L-homocysteine + H2O <=> Adenine + S-Ribosyl-L-homocysteine  (cytosol)
   Genes: UIW_RS14345 and UIW_RS14345
   MetaNetX MNXR579

2. S-ribosylhomocysteine cleavage enzyme, EC 4.4.1.21
   S-Ribosyl-L-homocysteine => 4,5-dihydroxy-2,3-pentanedione + L-homocysteine  (cytosol)
   Genes: UIW_RS14655
   MetaNetX MNXR4623

3. Cystathionine Beta-Synthase, EC 4.2.1.22
   L-homocysteine + L-serine => L-cystathionine + H2O  (cytosol)
   Genes: 1158638.3.1440_5.peg or 1158638.3.2309_8.peg
   Rhea 10115; KEGG R01290; MetaNetX MNXR97019

4. Cystathionine G-Lyase, EC 4.4.1.1
   L-cystathionine + H2O => 2-Oxobutanoate + L-cysteine + Ammonium  (cytosol)
   Genes: UIW_RS14650
   Rhea 14008; KEGG R01001; MetaNetX MNXR97012

5. Cysteine Desulfhydrase, EC 4.4.1.1
   L-cysteine + H2O => Hydrogen sulfide + Ammonium + Pyruvate  (cytosol)
   Genes: UIW_RS14650 or UIW_RS14685
   MetaNetX MNXR82085

6. cysteine synthase, EC 2.5.1.47
   O-Acetyl-L-serine + Hydrogen sulfide => Acetate + L-cysteine + H+  (cytosol)
   Genes: 1158638.3.1440_5.peg or 1158638.3.2309_8.peg
   MetaNetX MNXR30965

7. cysteine synthase (Thiosulfate), EC 2.5.1.47
   O-Acetyl-L-serine + Reduced thioredoxin + thiosulfate(2-) <=> Acetate + L-cysteine + H+ + Sulfite + Oxidized thioredoxin  (cytosol)
   Genes: UIW_RS10370
   MetaNetX MNXR82091

8. L-methionine-S-oxide reductase, reversible, EC 1.8.4.13, 1.8.4.14
   L-Methionine Sulfoxide + Reduced thioredoxin <=> H2O + L-methionine + Oxidized thioredoxin  (cytosol)
   Genes: UIW_RS04620 or UIW_RS11270 or UIW_RS05625
   MetaNetX MNXR83306

9. Methionine Adenosyltransferase, EC 2.5.1.6
   ATP + H2O + L-methionine => S-Adenosyl-L-methionine + phosphate + Diphosphate  (cytosol)
   Genes: UIW_RS06255
   Rhea 21083; KEGG R00177; MetaNetX MNXR101407

10. 5 methyltetrahydropteroyltriglutamate homocysteine S methyltransferase, EC 2.1.1.14
   5 Methyltetrahydropteroyltri L glutamate + L-homocysteine => L-methionine + Tetrahydropteroyltri L glutamate  (cytosol)
   Genes: 1158638.3.2082_20.peg
   MetaNetX MNXR7613

11. Serine acetyltransferase (EC 2.3.1.30)
   Acetyl-CoA + L-serine => O-Acetyl-L-serine + CoA  (cytosol)
   Genes: 1158638.3.2302_3.peg or 1158638.3.498_2.peg or 1158638.3.517_1.peg
   MetaNetX MNXR4808

12. L-Serine Ammonia-Lyase Ec:4.3.1.17
   L-serine => Ammonium + Pyruvate  (cytosol)
   Genes: UIW_RS15550 and UIW_RS15545
   MetaNetX MNXR84190

Subsystem: Methionine and cysteine metabolism